Propanoate metabolism in Homo sapiens
Subsystem of blankName (saracardoso/Metabolic_Models), a genome-scale metabolic model of Homo sapiens. It holds 21 reactions and 45 genes.

1. MAR00153, EC 6.2.1.17, 6.2.1.1, 3.1.2.2
   ATP + CoA + propanoate → AMP + PPi + propanoyl-CoA  (cytosol)
   Genes: ACSS3 or ACSS2 or ACSS1
   Evidence: PMID 11013297, 11013297, 10843999, 11150295, 1924964, 2009071, 7341659
   Rhea 20374, 20373; KEGG R00925; MetaNetX MNXR106753, MNXR95222 Closed in the default model.

2. MAR04331, EC 6.2.1.17, 6.2.1.1
   AMP + H+ + propanoyl-CoA → CoA + propinol adenylate  (cytosol)
   Genes: ACSS3 or ACSS2 or ACSS1
   Evidence: PMID 10843999, 1924964, 2009071, 2884217, 7341659
   KEGG R00926; MetaNetX MNXR105315, MNXR106754 Closed in the default model.

3. MAR08078
   H2O + OAA + propanoyl-CoA → 2-methylcitrate + CoA + H+  (cytosol)
   Rhea 57493, 57492; KEGG R00931; MetaNetX MNXR101417

4. MAR03800, EC 1.2.7.2
   2-oxobutyrate + CoA + NAD+ → CO2 + NADH + propanoyl-CoA  (mitochondria)
   Genes: BCKDHB and DLD and DBT and BCKDHA
   Evidence: PMID 2649080, 283398, 3718468, 9381974
   MetaNetX MNXR102133

5. MAR03212, EC 1.3.99.3
   FAD + propanoyl-CoA → acrylyl-CoA + FADH2  (mitochondria)
   Genes: ACAD10 or ACADM or ACADS or ACAD8 or ACAD9 or ACADSB or ACAD11
   KEGG R00924; MetaNetX MNXR103101

6. MAR03797, EC 6.2.1.17
   AMP + PPi + propanoyl-CoA → ATP + CoA + propanoate  (mitochondria)
   Genes: ACSS3 or ACSS2 or ACSS1
   Evidence: PMID 10843999, 11150295, 1924964, 2009071, 7341659
   Rhea 20376, 20373; KEGG R00925; MetaNetX MNXR106753, MNXR95222 Closed in the default model.

7. MAR04460, EC 6.2.1.1, 6.2.1.17
   ATP + H+ + propanoate → PPi + propinol adenylate  (mitochondria)
   Genes: ACSS3 or ACSS2 or ACSS1
   Evidence: PMID 10843999, 1924964, 2009071, 2884217, 7341659
   KEGG R01354; MetaNetX MNXR105322, MNXR106947 Closed in the default model.

8. Formation of 2-Methyl-3-Oxo-Valeryl Coa, EC 2.3.1.9
   2 propanoyl-CoA ⇌ CoA + 2-Methyl-3-Oxo-Valeryl Coenzyme A  (mitochondria)
   Genes: ACAT1

9. Formation of 2-Methyl-3-Oxo-Valerate
   H2O + 2-Methyl-3-Oxo-Valeryl Coenzyme A → CoA + H+ + 2-Methyl-3-Oxo-Valerate  (mitochondria)

10. MAR04105, EC 4.1.1.9
   H+ + malonyl-CoA → acetyl-CoA + CO2  (cytosol)
   Genes: MLYCD
   Evidence: PMID 101148, 10455107, 15003260, 4180063, 4731972, 5578610, 9869665
   Rhea 18782, 18781; KEGG R00233; MetaNetX MNXR101412 Closed in the default model.

11. MAR04106, EC 4.1.1.9
   H+ + malonyl-CoA → acetyl-CoA + CO2  (mitochondria)
   Genes: MLYCD
   Evidence: PMID 101148, 10455107, 15003260, 4180063, 4731972, 5578610, 9869665
   Rhea 18782, 18781; KEGG R00233; MetaNetX MNXR101412

12. MAR04107, EC 4.1.1.9
   H+ + malonyl-CoA → acetyl-CoA + CO2  (peroxisome)
   Genes: MLYCD
   Evidence: PMID 101148, 10455107, 15003260, 4180063, 4731972, 5578610, 9869665
   Rhea 18782, 18781; KEGG R00233; MetaNetX MNXR101412 Closed in the default model.

13. MAR04459, EC 6.2.1.1, 6.2.1.17
   ATP + H+ + propanoate → PPi + propinol adenylate  (cytosol)
   Genes: ACSS3 or ACSS2 or ACSS1
   Evidence: PMID 10843999, 1924964, 2009071, 2884217, 7341659
   KEGG R01354; MetaNetX MNXR105322, MNXR106947 Closed in the default model.

14. MAR04464, EC 4.1.1.4
   acetoacetate + H+ → acetone + CO2  (mitochondria)
   Evidence: PMID 4076528, 4624981, 963888
   Rhea 19730, 19729; KEGG R01366; MetaNetX MNXR95442

15. MAR04741, EC 3.1.2.4
   3-hydroxypropionyl-CoA + H2O → CoA + H+ + hydracrylate  (mitochondria)
   Genes: HIBCH
   Evidence: PMID 10989434, 8188708, 8824301
   KEGG R03158; MetaNetX MNXR94900

16. MAR04497, EC 1.1.1.59
   hydracrylate + NAD+ → 3-oxopropanoate + H+ + NADH  (mitochondria)
   Genes: DHCR24
   Evidence: PMID 13672942
   KEGG R01608; MetaNetX MNXR94902

17. MAR04282, EC 1.2.1.18, 1.2.1.27
   3-oxopropanoate + CoA + NAD+ → acetyl-CoA + CO2 + NADH  (mitochondria)
   Genes: ALDH6A1
   Evidence: PMID 10989432, 1527093, 2768248, 4285894
   Rhea 22993, 22992; KEGG R00705; MetaNetX MNXR101665

18. MAR09803
   2 H+ + malonyl-CoA + NADPH → H2O + NADP+ + 3-oxopropionyl-CoA  (mitochondria)
   KEGG R00744; MetaNetX MNXR102146 Closed in the default model.

19. MAR09804, EC 1.1.1.-
   3-hydroxypropionyl-CoA + NADP+ → H+ + NADPH + 3-oxopropionyl-CoA  (mitochondria)
   Genes: HSD17B14 or HSD3B7 or DHRS2 or HTATIP2 or RDH10 or MDH1B or RDH12 or CBR4 or CTBP1 or RDH13 or BDH2 or HSD11B1L or SDR9C7 or SDR16C5 or HSD11B2 or SDR42E2 or SDR42E1 or WWOX or AKR1C1 or ADH5 or AKR1B10 or HSD17B11 or AKR1C4 or HSD17B8 or AKR1B15 or RDH14
   KEGG R04919; MetaNetX MNXR100685 Closed in the default model.

20. Acetate Coenzyme A Ligase (ADP-Forming), EC 6.2.1.13
   ATP + CoA + propanoate → ADP + Pi + propanoyl-CoA  (cytosol)
   Genes: ACSS2
   Evidence: PMID 10843999
   Rhea 29844, 29843; MetaNetX MNXR95221

21. Formation of 2-Methyl-3-Hydroxy-Valerate
   H+ + NADH + 2-Methyl-3-Oxo-Valerate ⇌ NAD+ + 2-Methyl-3-Hydroxy-Valerate  (cytosol)

Genes: ACSS3, ACSS2, ACSS1, ACAD10, ACADM, ACADS, ACAD8, ACAD9, ACADSB, ACAD11, BCKDHB, DLD, DBT, BCKDHA, MLYCD, ALDH6A1, DHCR24, HIBCH, HSD17B14, HSD3B7, DHRS2, HTATIP2, RDH10, MDH1B, RDH12, CBR4, CTBP1, RDH13, BDH2, HSD11B1L, SDR9C7, SDR16C5, HSD11B2, SDR42E2, SDR42E1, WWOX, AKR1C1, ADH5, AKR1B10, HSD17B11, AKR1C4, HSD17B8, AKR1B15, RDH14, ACAT1